Model Exported from COBRA Toolbox (duartetorreserick/Genome-scale_metabolic_reconstruction), a genome-scale metabolic model of an organism or community that the file does not name: subsystems with one or two reactions (part 2 of 3)
The model file names no subsystems; reactions are grouped by the subsystem or pathway that their identifiers have in BiGG, VMH, KEGG or MetaCyc, so a group may be only a fragment of its pathway.

- H2O + L-cysteinylglycine → glycine + L-cysteine in the cytosol. membrane alanyl aminopeptidase (EC 3.4.13.18), no gene assigned.
Subsystem: gamma-glutamyl cycle

- L-tyrosine + 3-phenyl-2-oxopropanoate ⇌ L-phenylalanine + 3-(4-hydroxyphenyl)pyruvate in the cytosol. Aminotransferase (EC 2.6.1.57), encoded by G_PHVUL.011G157500 [PHVUL.011G157500].
Subsystem: L-phenylalanine biosynthesis III (cytosolic, plants)

- UDP-alpha-D-glucose + 2-cis-abscisate → UDP + beta-D-glucopyranosyl abscisate in the cytosol. rxn07406 (EC 2.4.1.263), encoded by G_PHVUL.003G047200 [PHVUL.003G047200] or G_PHVUL.003G239700 [PHVUL.003G239700] or G_PHVUL.007G039400 [PHVUL.007G039400] or G_PHVUL.007G039500 [PHVUL.007G039500] or G_PHVUL.007G039600 [PHVUL.007G039600].
- H2O + beta-D-glucopyranosyl abscisate → H+ + D-glucopyranose + 2-cis-abscisate in the cytosol. beta-D-glucopyranosyl abscisate glucohydrolase (EC 3.2.1.175), no gene assigned.
Subsystem: abscisic acid degradation by glucosylation

- 2 H+ + oxygen + 2 a ferrocytochrome b5 + oleoyl-CoA → 2 H2O + linoleoyl-CoA + 2 a ferricytochrome b5 in the cytosol. acyl-CoA,hydrogen donor:oxygen delta12-oxidoreductase (EC 1.14.19.6), encoded by G_PHVUL.007G259500 [PHVUL.007G259500] or G_PHVUL.001G142100 [PHVUL.001G142100].
Subsystem: linoleate biosynthesis II (animals)

- (+)-7-epi-jasmonate ⇌ (-)-jasmonate in the cytosol. RXN-745, no gene assigned.
Subsystem: jasmonic acid biosynthesis

- H2O + alpha,alpha-trehalose → alpha-D-glucopyranose + beta-D-glucopyranose in the cytosol. alpha,alpha-trehalase (EC 3.2.1.28), encoded by G_PHVUL.002G301500 [PHVUL.002G301500].
Subsystem: chitin biosynthesis

- 2-oxoglutarate + 4-aminobutanoate → L-glutamate + succinate semialdehyde in the cytosol. 4-Aminobutanoate:2-oxoglutarate aminotransferase (EC 2.6.1.19), encoded by G_PHVUL.011G024300 [PHVUL.011G024300].
- H2O + NAD+ + succinate semialdehyde → 2 H+ + NADH + succinate in the cytosol. Succinate-semialdehyde:NAD+ oxidoreductase (EC 1.2.1.24), encoded by G_PHVUL.L001681 [PHVUL.L001681] or G_PHVUL.L001881 [PHVUL.L001881] or G_PHVUL.005G048150 [PHVUL.005G048150].
Subsystem: superpathway of 4-aminobutanoate degradation

- ATP + a tetrahydrofolate + formate ⇌ ADP + phosphate + an N10-formyltetrahydrofolate in the cytosol. Formate:tetrahydrofolate ligase (ADP-forming) (EC 6.3.4.3), encoded by G_PHVUL.007G006400 [PHVUL.007G006400].
Subsystem: reductive acetyl coenzyme A pathway I (homoacetogenic bacteria)

- H2O + dCTP → H+ + diphosphate + dCMP in the cytosol. dCTP nucleotidohydrolase (EC 3.6.1.12, 3.6.1.65, 3.6.1.9), encoded by G_PHVUL.010G031100 [PHVUL.010G031100] or G_PHVUL.003G187100 [PHVUL.003G187100] or G_PHVUL.003G187033 [PHVUL.003G187033] or G_PHVUL.L001765 [PHVUL.L001765] or G_PHVUL.008G137600 [PHVUL.008G137600] or G_PHVUL.002G303900 [PHVUL.002G303900] or G_PHVUL.007G236950 [PHVUL.007G236950] or G_PHVUL.004G176900 [PHVUL.004G176900] or G_PHVUL.011G014800 [PHVUL.011G014800] or G_PHVUL.003G210800 [PHVUL.003G210800].
Subsystem: pyrimidine deoxyribonucleotides dephosphorylation

- acetyl-CoA + L-serine → CoA + O-acetyl-L-serine in the cytosol. serine O-acetyltransferase (EC 2.3.1.30), encoded by G_PHVUL.010G110600 [PHVUL.010G110600] or G_PHVUL.003G269000 [PHVUL.003G269000] or G_PHVUL.008G277800 [PHVUL.008G277800] or G_PHVUL.001G170600 [PHVUL.001G170600] or G_PHVUL.002G114700 [PHVUL.002G114700] or G_PHVUL.006G055200 [PHVUL.006G055200].
- O-acetyl-L-serine + hydrogen sulfide → H+ + acetate + L-cysteine in the cytosol. O3-Acetyl-L-serine acetate-lyase (adding hydrogen sulfide) (EC 2.5.1.47), encoded by G_PHVUL.003G060200 [PHVUL.003G060200] or G_PHVUL.008G061100 [PHVUL.008G061100] or G_PHVUL.008G278600 [PHVUL.008G278600] or G_PHVUL.007G185200 [PHVUL.007G185200] or G_PHVUL.007G057600 [PHVUL.007G057600] or G_PHVUL.007G185100 [PHVUL.007G185100] or G_PHVUL.001G107500 [PHVUL.001G107500] or G_PHVUL.006G099100 [PHVUL.006G099100] or G_PHVUL.002G045200 [PHVUL.002G045200].
Subsystem: L-cysteine biosynthesis I

- pyruvate + 4-aminobutanoate → L-alanine + succinate semialdehyde in the cytosol. 4-aminobutanoate:pyruvate aminotransferase (EC 2.6.1.96), encoded by G_PHVUL.011G024300 [PHVUL.011G024300].
Subsystem: L-glutamate degradation IV

- ADP + (S)-NADHX ⇌ H+ + phosphate + NADH + AMP in the cytosol. (6S)-6beta-hydroxy-1,4,5,6-tetrahydronicotinamide-adenine-dinucleotide hydro-lyase (ADP-hydrolysing; NADH-forming) (EC 4.2.1.136), encoded by G_PHVUL.003G091700 [PHVUL.003G091700].
Subsystem: NADH repair (prokaryotes)

- H2O + dCDP ⇌ H+ + phosphate + dCMP in the cytosol. dCDP nucleotidohydrolase (EC 3.6.1.6), encoded by G_PHVUL.002G120700 [PHVUL.002G120700] or G_PHVUL.002G084900 [PHVUL.002G084900] or G_PHVUL.006G017211 [PHVUL.006G017211] or G_PHVUL.001G096900 [PHVUL.001G096900] or G_PHVUL.001G100100 [PHVUL.001G100100] or G_PHVUL.001G099900 [PHVUL.001G099900] or G_PHVUL.004G077550 [PHVUL.004G077550] or G_PHVUL.003G279000 [PHVUL.003G279000] or G_PHVUL.003G202500 [PHVUL.003G202500].
- H+ + H2O + dCMP ⇌ ammonium + dUMP in the cytosol. dCMP aminohydrolase (EC 3.5.4.12), encoded by G_PHVUL.003G211300 [PHVUL.003G211300].
Subsystem: pyrimidine deoxyribonucleotides biosynthesis from CTP

- H2O + an N10-formyltetrahydrofolate → H+ + a tetrahydrofolate + formate in the cytosol. 10-Formyltetrahydrofolate amidohydrolase (EC 3.5.1.10), encoded by G_PHVUL.003G221600 [PHVUL.003G221600] or G_PHVUL.002G057400 [PHVUL.002G057400].
Subsystem: purine nucleobases degradation I (anaerobic)

- ATP + L-glutamate → ADP + gamma-L-glutamyl 5-phosphate in the cytosol. ATP:L-glutamate 5-phosphotransferase (EC 2.7.2.11), encoded by G_PHVUL.010G015400 [PHVUL.010G015400] or G_PHVUL.008G230300 [PHVUL.008G230300] or G_PHVUL.008G115100 [PHVUL.008G115100] or G_PHVUL.001G236900 [PHVUL.001G236900].
- H+ + NADPH + gamma-L-glutamyl 5-phosphate → phosphate + NADP+ + L-glutamate-5-semialdehyde in the cytosol. L-Glutamate-5-semialdehyde:NADP+ 5-oxidoreductase (phosphorylationg) (EC 1.2.1.41), encoded by G_PHVUL.010G015400 [PHVUL.010G015400] or G_PHVUL.008G230300 [PHVUL.008G230300] or G_PHVUL.008G115100 [PHVUL.008G115100] or G_PHVUL.001G236900 [PHVUL.001G236900].
Subsystem: L-ornithine biosynthesis II

- ATP + L-glutamate + L-cysteine → H+ + ADP + phosphate + gamma-L-glutamyl-L-cysteine in the cytosol. L-Glutamate:L-cysteine gamma-ligase (ADP-forming) (EC 6.3.2.2), encoded by G_PHVUL.002G157600 [PHVUL.002G157600] or G_PHVUL.002G289200 [PHVUL.002G289200].
- ATP + glycine + gamma-L-glutamyl-L-cysteine → H+ + ADP + phosphate + glutathione in the cytosol. gamma-L-Glutamyl-L-cysteine:glycine ligase (ADP-forming) (EC 6.3.2.3), encoded by G_PHVUL.006G094500 [PHVUL.006G094500] or G_PHVUL.006G094600 [PHVUL.006G094600] or G_PHVUL.006G094700 [PHVUL.006G094700].
Subsystem: glutathione biosynthesis

- H2O + thiamine phosphate → phosphate + thiamine in the cytosol. thiamin phosphatase, extracellular (EC 3.1.3.100), no gene assigned.
Subsystem: thiamine diphosphate biosynthesis III (Staphylococcus)

- 2 raffinose → sucrose + stachyose in the cytosol. RXN-8287 (EC 2.4.1.-), encoded by G_PHVUL.001G255500 [PHVUL.001G255500].
Subsystem: ajugose biosynthesis II (galactinol-independent)

- CoA + NAD+ + (S)-3-methyl-2-oxopentanoate ⇌ NADH + CO2 + 2-methylbutanoyl-CoA in the cytosol. 2KETO-3METHYLVALERATE-RXN (EC 1.2.1.25), no gene assigned.
- CoA + 2-methylacetoacetyl-CoA ⇌ acetyl-CoA + propanoyl-CoA in the cytosol. Propanoyl-CoA:acetyl-CoA C-acyltransferase (EC 2.3.1.16), no gene assigned.
Subsystem: L-isoleucine degradation I

- H+ + NADPH + (E)-2-pentenal → NADP+ + (E)-2-pentenol in the cytosol. RXN-12297 (EC 1.1.1.-), encoded by G_PHVUL.010G016600 [PHVUL.010G016600] or G_PHVUL.010G016900 [PHVUL.010G016900] or G_PHVUL.010G017000 [PHVUL.010G017000] or G_PHVUL.010G017400 [PHVUL.010G017400] or G_PHVUL.010G016700 [PHVUL.010G016700] or G_PHVUL.010G017200 [PHVUL.010G017200] or G_PHVUL.010G017300 [PHVUL.010G017300] or G_PHVUL.010G016800 [PHVUL.010G016800] or G_PHVUL.010G017100 [PHVUL.010G017100] or G_PHVUL.003G033300 [PHVUL.003G033300] or G_PHVUL.003G091300 [PHVUL.003G091300] or G_PHVUL.011G007600 [PHVUL.011G007600] or G_PHVUL.007G180800 [PHVUL.007G180800] or G_PHVUL.001G109700 [PHVUL.001G109700] or G_PHVUL.006G092800 [PHVUL.006G092800] or G_PHVUL.006G095500 [PHVUL.006G095500].
Subsystem: detoxification of reactive carbonyls in chloroplasts

- 2 glutathione + hydrogen peroxide → 2 H2O + glutathione disulfide in the cytosol. Glutathione:hydrogen-peroxide oxidoreductase (EC 1.11.1.9), encoded by G_PHVUL.007G169601 [PHVUL.007G169601] or G_PHVUL.001G149000 [PHVUL.001G149000] or G_PHVUL.006G020800 [PHVUL.006G020800] or G_PHVUL.002G157200 [PHVUL.002G157200].
Subsystem: reactive oxygen species degradation

- H2O + coniferin → coniferyl alcohol + D-glucopyranose in the cytosol. Coniferin beta-D-glucosidase (EC 3.2.1.126), no gene assigned.
Subsystem: coniferin metabolism

- (E)-(indol-3-yl)acetaldehyde oxime ⇌ H2O + (indole-3-yl)acetonitrile in the cytosol. (indol-3-yl)acetaldehyde-oxime hydro-lyase (EC 4.99.1.6), encoded by G_PHVUL.002G126000 [PHVUL.002G126000].
Subsystem: 4-hydroxyindole-3-carbonyl nitrile biosynthesis

- NAD+ + D-threo-isocitrate → NADH + CO2 + 2-oxoglutarate in the cytosol. Beta-ketoglutaric-isocitric carboxylase (EC 1.1.1.286, 1.1.1.41), encoded by G_PHVUL.003G268900 [PHVUL.003G268900] or G_PHVUL.008G291500 [PHVUL.008G291500] or G_PHVUL.007G150400 [PHVUL.007G150400] or G_PHVUL.002G114600 [PHVUL.002G114600].
- CoA + NAD+ + 2-oxoglutarate → NADH + CO2 + succinyl-CoA in the cytosol. 2OXOGLUTARATEDEH-RXN (EC 1.2.1.-), no gene assigned.
Subsystem: superpathway of cytosolic glycolysis (plants), pyruvate dehydrogenase and TCA cycle

- 2-oxoglutarate + L-arogenate ⇌ L-glutamate + prephenate in the cytosol. L-arogenate:2-oxoglutarate aminotransferase (EC 2.6.1.79), no gene assigned.
- NADP+ + L-arogenate → L-tyrosine + NADPH + CO2 in the cytosol. L-arogenate:NAD+ oxidoreductase (EC 1.3.1.78), encoded by G_PHVUL.003G178200 [PHVUL.003G178200] or G_PHVUL.001G247200 [PHVUL.001G247200].
Subsystem: L-tyrosine biosynthesis II

- H2O + stachyose → alpha-D-galactopyranose + raffinose in the cytosol. R03634 (EC 3.2.1.22), encoded by G_PHVUL.008G282600 [PHVUL.008G282600] or G_PHVUL.001G135200 [PHVUL.001G135200] or G_PHVUL.006G135500 [PHVUL.006G135500].
- H2O + raffinose → sucrose + alpha-D-galactopyranose in the cytosol. R06070 (EC 3.2.1.-), no gene assigned.
Subsystem: stachyose degradation

- ATP + CoA + acetate → acetyl-CoA + AMP + diphosphate in the cytosol. Acetate:CoA ligase (AMP-forming) (EC 6.2.1.1), encoded by G_PHVUL.003G111400 [PHVUL.003G111400] or G_PHVUL.009G191300 [PHVUL.009G191300] or G_PHVUL.001G097800 [PHVUL.001G097800] or G_PHVUL.006G122900 [PHVUL.006G122900] or G_PHVUL.002G235900 [PHVUL.002G235900] or G_PHVUL.002G237900 [PHVUL.002G237900].
Subsystem: superpathway of acetate utilization and formation

- S-adenosyl-L-methionine + L-methionine → S-adenosyl-L-homocysteine + S-methyl-L-methionine in the cytosol. S-Adenosyl-L-methionine:L-methionine S-methyltransferase (EC 2.1.1.12), encoded by G_PHVUL.006G221800 [PHVUL.006G221800] or G_PHVUL.002G310900 [PHVUL.002G310900].
Subsystem: S-methyl-L-methionine cycle

- 2 S-adenosyl-L-methionine + dethiobiotin + 2 a reduced [2Fe-2S] ferredoxin + a sulfurated → 2 L-methionine + biotin + 2 5'-deoxyadenosine + 2 an oxidized [2Fe-2S] ferredoxin + an unsulfurated in the cytosol. 2.8.1.6-RXN, encoded by G_PHVUL.002G311600 [PHVUL.002G311600] or G_PHVUL.002G008200 [PHVUL.002G008200] or G_PHVUL.011G023300 [PHVUL.011G023300] or G_PHVUL.011G080850 [PHVUL.011G080850] or G_PHVUL.003G127900 [PHVUL.003G127900].
Subsystem: Biotin metabolism

- 2-oxoglutarate + L-2-aminoadipate → L-glutamate + 2-oxoadipate in the cytosol. 2-AMINOADIPATE-AMINOTRANSFERASE-RXN (EC 2.6.1.39), no gene assigned.
Subsystem: Lysine biosynthesis

- a [lipoyl-carrier protein]-L-lysine + (lipoyl)adenylate ⇌ 2 H+ + AMP + a [lipoyl-carrier protein]-N6-[(R)-lipoyl]-L-lysine in the cytosol. ATP:lipoate adenylyltransferase, encoded by G_PHVUL.008G037200 [PHVUL.008G037200].
Subsystem: lipoate salvage I

- H2O + geranyl acetate → H+ + acetate + geraniol in the cytosol. RXN-9194 (EC 3.1.1.-), no gene assigned.
- acetyl-CoA + geraniol → CoA + geranyl acetate in the cytosol. RXN-9192 (EC 2.3.1.84), encoded by G_PHVUL.010G014300 [PHVUL.010G014300] or G_PHVUL.010G014100 [PHVUL.010G014100] or G_PHVUL.004G082800 [PHVUL.004G082800].
Subsystem: geranyl acetate biosynthesis

- acetyl-CoA + a [carboxyl-carrier protein dimer]-N6-carboxybiotinyl-L-lysine → a [biotin carboxyl-carrier-protein dimer]-N6-biotinyl-L-lysine + malonyl-CoA in the cytosol. RXN0-5055 (EC 2.1.3.15), no gene assigned.
- a soluble [acyl-carrier protein] + malonyl-CoA → CoA + a malonyl-[acp] in the cytosol. malonyl-ACP:[acyl-carrier-protein] transferase (EC 2.3.1.39, 2.3.1.85, 2.3.1.86), encoded by G_PHVUL.006G073300 [PHVUL.006G073300].
Subsystem: superpathway of fatty acid biosynthesis initiation (E. coli)

- ATP + hydrogencarbonate → ADP + carboxyphosphate in the cytosol. RXN-16909, encoded by G_PHVUL.009G147600 [PHVUL.009G147600] or G_PHVUL.005G137400 [PHVUL.005G137400].
- ammonium + carboxyphosphate → 2 H+ + phosphate + carbamate in the cytosol. RXN-16910, encoded by G_PHVUL.009G147600 [PHVUL.009G147600] or G_PHVUL.005G137400 [PHVUL.005G137400].
Subsystem: guadinomine B biosynthesis

- H2O + 1D-myo-inositol 4-monophosphate → phosphate + myo-inositol in the cytosol. myo-Inositol 4-phosphate phosphahydrolase (EC 3.1.3.25), no gene assigned.
- H2O + D-myo-inositol (1,3,4,5)-tetrakisphosphate → phosphate + D-myo-inositol (1,3,4)-trisphosphate in the cytosol. D-myo-Inositol 1,3,4,5-tetrakisphosphate 5-phosphohydrolase (EC 3.1.3.56), encoded by G_PHVUL.003G228700 [PHVUL.003G228700] or G_PHVUL.003G074300 [PHVUL.003G074300] or G_PHVUL.002G005300 [PHVUL.002G005300].
Subsystem: superpathway of D-myo-inositol (1,4,5)-trisphosphate metabolism

- NADP+ + testosterone ⇌ H+ + NADPH + androst-4-ene-3,17-dione in the cytosol. 1.1.1.64-RXN, encoded by G_PHVUL.001G216100 [PHVUL.001G216100] or G_PHVUL.001G216200 [PHVUL.001G216200] or G_PHVUL.001G216000 [PHVUL.001G216000] or G_PHVUL.009G067700 [PHVUL.009G067700].
Subsystem: Steroid hormone biosynthesis

- S-adenosyl-L-homocysteine + H2O → adenosine + L-homocysteine in the cytosol. S-Adenosyl-L-homocysteine hydrolase (EC 3.3.1.1), encoded by G_PHVUL.003G051200 [PHVUL.003G051200] or G_PHVUL.001G266500 [PHVUL.001G266500].
Subsystem: L-methionine degradation I (to L-homocysteine)

- H2O + AMP → phosphate + adenosine in the cytosol. Adenosine 5'-monophosphate phosphohydrolase (EC 3.1.3.5), encoded by G_PHVUL.002G045800 [PHVUL.002G045800] or G_PHVUL.007G137100 [PHVUL.007G137100] or G_PHVUL.007G056000 [PHVUL.007G056000] or G_PHVUL.008G089100 [PHVUL.008G089100] or G_PHVUL.005G157500 [PHVUL.005G157500] or G_PHVUL.009G058000 [PHVUL.009G058000] or G_PHVUL.009G231200 [PHVUL.009G231200] or G_PHVUL.009G220400 [PHVUL.009G220400] or G_PHVUL.003G122300 [PHVUL.003G122300] or G_PHVUL.003G152500 [PHVUL.003G152500] or G_PHVUL.003G059600 [PHVUL.003G059600] or G_PHVUL.010G137700 [PHVUL.010G137700].
- H+ + H2O + adenosine ⇌ ammonium + inosine in the cytosol. Adenosine aminohydrolase (EC 3.5.4.4), encoded by G_PHVUL.003G077000 [PHVUL.003G077000] or G_PHVUL.007G001000 [PHVUL.007G001000] or G_PHVUL.006G151100 [PHVUL.006G151100].
Subsystem: purine nucleotides degradation II (aerobic)

- 2 an oxidized c-type cytochrome + (R)-lactate ⇌ 2 H+ + 2 a reduced c-type cytochrome + pyruvate in the cytosol. (R)-lactate:ferricytochrome-c 2-oxidoreductase (EC 1.1.2.4), encoded by G_PHVUL.001G199000 [PHVUL.001G199000].
Subsystem: methylglyoxal degradation VI

- H+ + ATP + beta-nicotinamide D-ribonucleotide ⇌ NAD+ + diphosphate in the cytosol. 2.7.7.1-RXN, encoded by G_PHVUL.008G279200 [PHVUL.008G279200].
Subsystem: Nicotinate and nicotinamide metabolism

- H2O + L-arginine → L-ornithine + urea in the cytosol. L-Arginine amidinohydrolase (EC 3.5.3.1), encoded by G_PHVUL.010G081600 [PHVUL.010G081600].
Subsystem: L-arginine degradation VII (arginase 3 pathway)

- carbonic acid ⇌ H2O + CO2 in the cytosol. Carbonic acid hydro-lyase (EC 4.2.1.1), encoded by G_PHVUL.010G069300 [PHVUL.010G069300] or G_PHVUL.003G060400 [PHVUL.003G060400] or G_PHVUL.009G178900 [PHVUL.009G178900] or G_PHVUL.005G133000 [PHVUL.005G133000] or G_PHVUL.005G133400 [PHVUL.005G133400] or G_PHVUL.011G081900 [PHVUL.011G081900] or G_PHVUL.008G181400 [PHVUL.008G181400] or G_PHVUL.004G013500 [PHVUL.004G013500] or G_PHVUL.007G151500 [PHVUL.007G151500] or G_PHVUL.007G151300 [PHVUL.007G151300] or G_PHVUL.007G152600 [PHVUL.007G152600] or G_PHVUL.001G180900 [PHVUL.001G180900] or G_PHVUL.001G129100 [PHVUL.001G129100] or G_PHVUL.006G202600 [PHVUL.006G202600] or G_PHVUL.002G071200 [PHVUL.002G071200].
Subsystem: Nitrogen metabolism

- H+ + H2O + 2,5-diamino-6-(5-phospho-D-ribosylamino)pyrimidin-4(3H)-one → ammonium + 5-amino-6-(5-phospho-D-ribosylamino)uracil in the cytosol. 2,5-Diamino-6-hydroxy-4-(5-phosphoribosylamino)-pyrimidine (EC 3.5.4.26), encoded by G_PHVUL.010G097500 [PHVUL.010G097500].
- H+ + NADPH + 5-amino-6-(5-phospho-D-ribosylamino)uracil → NADP+ + 5-amino-6-(5-phospho-D-ribitylamino)uracil in the cytosol. 5-amino-6-(5-phosphoribitylamino)uracil:NADP+ 1'-oxidoreductase (EC 1.1.1.193), encoded by G_PHVUL.008G053900 [PHVUL.008G053900].
Subsystem: toxoflavin biosynthesis

- ATP + beta-D-fructofuranose → H+ + ADP + beta-D-fructofuranose 6-phosphate in the cytosol. ATP:D-fructose 6-phosphotransferase (EC 2.7.1.4), encoded by G_PHVUL.010G006700 [PHVUL.010G006700] or G_PHVUL.003G040700 [PHVUL.003G040700] or G_PHVUL.003G231300 [PHVUL.003G231300] or G_PHVUL.005G153300 [PHVUL.005G153300] or G_PHVUL.011G053800 [PHVUL.011G053800] or G_PHVUL.011G023700 [PHVUL.011G023700] or G_PHVUL.008G234800 [PHVUL.008G234800] or G_PHVUL.008G073900 [PHVUL.008G073900] or G_PHVUL.004G123400 [PHVUL.004G123400] or G_PHVUL.007G113500 [PHVUL.007G113500] or G_PHVUL.007G065200 [PHVUL.007G065200] or G_PHVUL.007G178600 [PHVUL.007G178600] or G_PHVUL.002G034000 [PHVUL.002G034000].
Subsystem: heterolactic fermentation

- pyruvate + L-tryptophan ⇌ L-alanine + (indol-3-yl)pyruvate in the cytosol. L-tryptophan:pyruvate aminotransferase (EC 2.6.1.99), encoded by G_PHVUL.003G203500 [PHVUL.003G203500] or G_PHVUL.009G175300 [PHVUL.009G175300] or G_PHVUL.005G173300 [PHVUL.005G173300] or G_PHVUL.002G059200 [PHVUL.002G059200].
Subsystem: indolmycin biosynthesis

- H2O + chlorophyll a → H+ + chlorophyllide a + phytol in the cytosol. chlorophyll chlorophyllidohydrolase (EC 3.1.1.14), no gene assigned.
Subsystem: chlorophyll a degradation I

- ATP + riboflavin → H+ + ADP + FMN in the cytosol. ATP:riboflavin 5'-phosphotransferase (EC 2.7.1.26), encoded by G_PHVUL.005G095600 [PHVUL.005G095600] or G_PHVUL.002G222300 [PHVUL.002G222300].
Subsystem: adenosylcobalamin biosynthesis II (aerobic)

- H+ + acetoacetyl-CoA + NADPH → NADP+ + (S)-3-hydroxybutanoyl-CoA in the cytosol. 3-HYDROXYBUTYRYL-COA-DEHYDROGENASE-RXN (EC 1.1.1.157), encoded by G_PHVUL.011G160900 [PHVUL.011G160900].
Subsystem: Benzoate degradation

- 2 H2O + NAD+ + (S)-1-pyrroline-5-carboxylate → H+ + L-glutamate + NADH in the cytosol. L-1-Pyrroline-5-carboxylate:NAD+ oxidoreductase, encoded by G_PHVUL.010G015400 [PHVUL.010G015400] or G_PHVUL.003G192100 [PHVUL.003G192100] or G_PHVUL.008G230300 [PHVUL.008G230300] or G_PHVUL.008G115100 [PHVUL.008G115100] or G_PHVUL.001G236900 [PHVUL.001G236900].
- 2 H+ + NADPH + ammonia + 2-oxoglutarate → H2O + L-glutamate + NADP+ in the cytosol. L-Glutamate:NADP+ oxidoreductase (deaminating), encoded by G_PHVUL.009G053900 [PHVUL.009G053900] or G_PHVUL.001G076400 [PHVUL.001G076400].
Subsystem: Alanine, aspartate and glutamate metabolism

- ATP + ammonium + L-aspartate → H+ + AMP + diphosphate + L-asparagine in the cytosol. L-Aspartate:ammonia ligase (AMP-forming) (EC 6.3.1.1), encoded by G_PHVUL.008G259900 [PHVUL.008G259900] or G_PHVUL.001G252200 [PHVUL.001G252200] or G_PHVUL.006G069300 [PHVUL.006G069300] or G_PHVUL.002G101900 [PHVUL.002G101900].
Subsystem: L-asparagine biosynthesis II

- alpha-D-glucopyranose ⇌ beta-D-glucopyranose in the cytosol. alpha-D-Glucose 1-epimerase (EC 5.1.3.3), encoded by G_PHVUL.003G191500 [PHVUL.003G191500] or G_PHVUL.008G042600 [PHVUL.008G042600] or G_PHVUL.004G027000 [PHVUL.004G027000] or G_PHVUL.004G150200 [PHVUL.004G150200] or G_PHVUL.004G061900 [PHVUL.004G061900] or G_PHVUL.008G007500 [PHVUL.008G007500].
Subsystem: trehalose degradation VI (periplasmic)

- H2O + NADP+ + acetaldehyde → 2 H+ + NADPH + acetate in the cytosol. Acetaldehyde:NADP+ oxidoreductase (EC 1.2.1.4), encoded by G_PHVUL.002G314000 [PHVUL.002G314000] or G_PHVUL.002G072100 [PHVUL.002G072100] or G_PHVUL.002G314100 [PHVUL.002G314100] or G_PHVUL.004G162300 [PHVUL.004G162300] or G_PHVUL.004G162200 [PHVUL.004G162200].
Subsystem: pyruvate fermentation to acetate VIII

- H+ + ATP + alpha-D-glucopyranose 1-phosphate → diphosphate + ADP-alpha-D-glucose in the cytosol. ATP:alpha-D-glucose-1-phosphate adenyltransferase (EC 2.7.7.27), encoded by G_PHVUL.003G076500 [PHVUL.003G076500] or G_PHVUL.009G059800 [PHVUL.009G059800] or G_PHVUL.009G023100 [PHVUL.009G023100] or G_PHVUL.011G044000 [PHVUL.011G044000] or G_PHVUL.008G284000 [PHVUL.008G284000] or G_PHVUL.001G012500 [PHVUL.001G012500] or G_PHVUL.001G219900 [PHVUL.001G219900].
Subsystem: glycogen biosynthesis I (from ADP-D-Glucose)

- H2O + CMP → phosphate + cytidine in the cytosol. Cytidine-5'-monophosphate phosphohydrolase (EC 3.1.3.91), encoded by G_PHVUL.002G045800 [PHVUL.002G045800] or G_PHVUL.007G137100 [PHVUL.007G137100] or G_PHVUL.007G056000 [PHVUL.007G056000] or G_PHVUL.008G089100 [PHVUL.008G089100] or G_PHVUL.005G157500 [PHVUL.005G157500] or G_PHVUL.009G058000 [PHVUL.009G058000] or G_PHVUL.009G231200 [PHVUL.009G231200] or G_PHVUL.009G220400 [PHVUL.009G220400] or G_PHVUL.003G122300 [PHVUL.003G122300] or G_PHVUL.003G152500 [PHVUL.003G152500] or G_PHVUL.003G059600 [PHVUL.003G059600] or G_PHVUL.010G137700 [PHVUL.010G137700].
- H2O + UMP → phosphate + uridine in the cytosol. Uridine 5'-monophosphate phosphohydrolase (EC 3.1.3.5), encoded by G_PHVUL.002G045800 [PHVUL.002G045800] or G_PHVUL.007G137100 [PHVUL.007G137100] or G_PHVUL.007G056000 [PHVUL.007G056000] or G_PHVUL.008G089100 [PHVUL.008G089100] or G_PHVUL.005G157500 [PHVUL.005G157500] or G_PHVUL.009G058000 [PHVUL.009G058000] or G_PHVUL.009G231200 [PHVUL.009G231200] or G_PHVUL.009G220400 [PHVUL.009G220400] or G_PHVUL.003G122300 [PHVUL.003G122300] or G_PHVUL.003G152500 [PHVUL.003G152500] or G_PHVUL.003G059600 [PHVUL.003G059600] or G_PHVUL.010G137700 [PHVUL.010G137700].
Subsystem: UTP and CTP dephosphorylation I

- H+ + NADP+ + 2 a reduced ferredoxin [iron-sulfur] cluster ⇌ NADPH + 2 an oxidized ferredoxin [iron-sulfur] cluster in the cytosol. NADP+:ferredoxin oxidoreductase (EC 1.18.1.2), encoded by G_PHVUL.003G263200 [PHVUL.003G263200] or G_PHVUL.006G128400 [PHVUL.006G128400] or G_PHVUL.002G108000 [PHVUL.002G108000].
Subsystem: oxygenic photosynthesis

- L-cysteine + O-phospho-L-homoserine → phosphate + L-cystathionine in the cytosol. CYSPH-RXN (EC 2.5.1.48), no gene assigned.
Subsystem: L-methionine biosynthesis II (plants)

- NADP+ + (S)-malate ⇌ H+ + NADPH + oxaloacetate in the cytosol. (S)-Malate:NADP+ oxidoreductase (EC 1.1.1.82), encoded by G_PHVUL.004G103100 [PHVUL.004G103100] or G_PHVUL.010G145500 [PHVUL.010G145500] or G_PHVUL.009G111500 [PHVUL.009G111500] or G_PHVUL.005G166400 [PHVUL.005G166400] or G_PHVUL.004G170800 [PHVUL.004G170800] or G_PHVUL.007G140600 [PHVUL.007G140600] or G_PHVUL.002G309600 [PHVUL.002G309600].
- ATP + phosphate + pyruvate ⇌ H+ + AMP + diphosphate + phosphoenolpyruvate in the cytosol. ATP:pyruvate,orthophosphate phosphotransferase (EC 2.7.9.1), encoded by G_PHVUL.003G098200 [PHVUL.003G098200].
Subsystem: C4 photosynthetic carbon assimilation cycle, NADP-ME type

- UDP-alpha-D-glucose + biochanin-A → UDP + biochanin A-7-O-glucoside in the cytosol. UDP-glucose:isoflavone 7-O-beta-D-glucosyltransferase (EC 2.4.1.170), encoded by G_PHVUL.004G104100 [PHVUL.004G104100] or G_PHVUL.004G104200 [PHVUL.004G104200] or G_PHVUL.004G103900 [PHVUL.004G103900].
- H2O + biochanin A-7-O-glucoside → H+ + biochanin-A + D-glucopyranose in the cytosol. RXN-4705, no gene assigned.
Subsystem: biochanin A conjugates interconversion

- UDP-alpha-D-glucose + D-glucopyranose ⇌ H+ + UDP + alpha,alpha-trehalose in the cytosol. RXN-9613, encoded by G_PHVUL.010G151400 [PHVUL.010G151400].
Subsystem: trehalose biosynthesis VII

- S-adenosyl-L-methionine + H+ + dethiobiotin + 2 a reduced [2Fe-2S] ferredoxin + a sulfurated ⇌ L-methionine + 5'-deoxyadenosine + 2 an oxidized [2Fe-2S] ferredoxin + an unsulfurated + 9-mercaptodethiobiotin in the cytosol. RXN-17472, encoded by G_PHVUL.003G127900 [PHVUL.003G127900] or G_PHVUL.011G080850 [PHVUL.011G080850] or G_PHVUL.011G023300 [PHVUL.011G023300] or G_PHVUL.002G008200 [PHVUL.002G008200] or G_PHVUL.002G311600 [PHVUL.002G311600].
- S-adenosyl-L-methionine + 9-mercaptodethiobiotin ⇌ H+ + L-methionine + biotin + 5'-deoxyadenosine in the cytosol. RXN-17473, encoded by G_PHVUL.003G127900 [PHVUL.003G127900] or G_PHVUL.011G080850 [PHVUL.011G080850] or G_PHVUL.011G023300 [PHVUL.011G023300] or G_PHVUL.002G008200 [PHVUL.002G008200] or G_PHVUL.002G311600 [PHVUL.002G311600].
Subsystem: biotin biosynthesis I

- H2O + L-glutamate + NADP+ ⇌ H+ + NADPH + ammonium + 2-oxoglutarate in the cytosol. L-Glutamate:NADP+ oxidoreductase (deaminating) (EC 1.4.1.4), encoded by G_PHVUL.010G141900 [PHVUL.010G141900] or G_PHVUL.010G142000 [PHVUL.010G142000] or G_PHVUL.003G225100 [PHVUL.003G225100].
Subsystem: L-glutamate biosynthesis III

- NAD+ + an [apo BCAA dehydrogenase E2 protein] N6-dihydrolipoyl-L-lysine ⇌ H+ + NADH + a [BCAA dehydrogenase E2 protein] N6-lipoyl-L-lysine in the cytosol. RXN-7719 (EC 1.8.1.4), encoded by G_PHVUL.009G254900 [PHVUL.009G254900] or G_PHVUL.003G112300 [PHVUL.003G112300] or G_PHVUL.003G118800 [PHVUL.003G118800].
Subsystem: 2-oxoisovalerate decarboxylation to isobutanoyl-CoA

- an oxidized electron carrier + a secondary alcohol → a reduced two electron carrier + a ketone in the cytosol. RXN-1023 (EC 1.1.99.-), no gene assigned.
Subsystem: cuticular wax biosynthesis

- 2-oxoglutarate + L-valine ⇌ L-glutamate + 3-methyl-2-oxobutanoate in the cytosol. L-Valine:2-oxoglutarate aminotransferase (EC 2.6.1.42), no gene assigned.
Subsystem: L-alanine biosynthesis I

- 2 H+ + H2O + urea → CO2 + 2 ammonium in the cytosol. Urea amidohydrolase (EC 3.5.1.5), encoded by G_PHVUL.001G260000 [PHVUL.001G260000].
Subsystem: urea degradation II

- H+ + L-ornithine → CO2 + putrescine in the cytosol. L-Ornithine carboxy-lyase (EC 4.1.1.17), encoded by G_PHVUL.009G020500 [PHVUL.009G020500] or G_PHVUL.009G020400 [PHVUL.009G020400].
Subsystem: superpathway of L-arginine and L-ornithine degradation

- H+ + pyruvate → CO2 + acetaldehyde in the cytosol. Pyruvate carboxy-lyase (EC 4.1.1.1), encoded by G_PHVUL.006G177600 [PHVUL.006G177600] or G_PHVUL.008G095400 [PHVUL.008G095400] or G_PHVUL.010G078000 [PHVUL.010G078000].
Subsystem: pyruvate fermentation to ethanol II

- H+ + malonyl-CoA → acetyl-CoA + CO2 in the cytosol. Malonyl-CoA carboxy-lyase (EC 4.1.1.9), encoded by G_PHVUL.006G146200 [PHVUL.006G146200].
Subsystem: beta-Alanine metabolism

- ATP + (S)-NADPHX ⇌ H+ + ADP + phosphate + NADPH in the cytosol. (6S)-6beta-hydroxy-1,4,5,6-tetrahydronicotinamide-adenine-dinucleotide-phosphate hydro-lyase (ATP-hydrolysing; NADPH-forming) (EC 4.2.1.93), encoded by G_PHVUL.003G091700 [PHVUL.003G091700].
Subsystem: NADPH repair (eukaryotes)

- L-threonine → ammonium + 2-oxobutanoate in the cytosol. L-threonine ammonia-lyase (EC 4.3.1.19), encoded by G_PHVUL.007G225400 [PHVUL.007G225400].
Subsystem: L-threonine degradation V

- NAD+ + (-)-secoisolariciresinol → H+ + NADH + (3R,4R)-3,4-bis(4-hydroxy-3-methoxybenzyl)tetrahydro-2-furanol in the cytosol. RXN-8680, encoded by G_PHVUL.008G022500 [PHVUL.008G022500].
- NAD+ + (3R,4R)-3,4-bis(4-hydroxy-3-methoxybenzyl)tetrahydro-2-furanol → H+ + NADH + (-)-matairesinol in the cytosol. RXN-8681, encoded by G_PHVUL.008G022500 [PHVUL.008G022500].
Subsystem: matairesinol biosynthesis

- 2-oxoglutarate + L-lysine ⇌ L-glutamate + 6-amino-2-oxohexanoate in the cytosol. RXN66-565 (EC 2.6.1.-), no gene assigned.
Subsystem: L-pipecolate biosynthesis

- ATP + CMP ⇌ ADP + CDP in the cytosol. ATP:CMP phosphotransferase (EC 2.7.4.14, 2.7.4.25), encoded by G_PHVUL.010G040800 [PHVUL.010G040800] or G_PHVUL.011G004800 [PHVUL.011G004800].
- ATP + CDP → ADP + CTP in the cytosol. ATP:nucleoside-diphosphate phosphatransferase (EC 2.7.4.6), encoded by G_PHVUL.002G297900 [PHVUL.002G297900] or G_PHVUL.003G208500 [PHVUL.003G208500] or G_PHVUL.010G128100 [PHVUL.010G128100] or G_PHVUL.010G045400 [PHVUL.010G045400].
Subsystem: superpathway of pyrimidine ribonucleosides salvage

- 2,3-diphospho-D-glycerate + a [protein]-L-histidine ⇌ a [protein]-Npi-phospho-L-histidine + 3-phospho-D-glycerate in the cytosol. RXN-15511, encoded by G_PHVUL.009G029000 [PHVUL.009G029000] or G_PHVUL.008G171600 [PHVUL.008G171600] or G_PHVUL.004G070300 [PHVUL.004G070300] or G_PHVUL.007G182800 [PHVUL.007G182800] or G_PHVUL.002G261600 [PHVUL.002G261600].
Subsystem: Rapoport-Luebering glycolytic shunt

- ATP + L-homoserine → H+ + ADP + O-phospho-L-homoserine in the cytosol. ATP:L-homoserine O-phosphotransferase (EC 2.7.1.39), encoded by G_PHVUL.008G292300 [PHVUL.008G292300].
- H2O + O-phospho-L-homoserine → phosphate + L-threonine in the cytosol. O-Phospho-L-homoserine phospho-lyase (adding water) (EC 4.2.3.1), encoded by G_PHVUL.003G133700 [PHVUL.003G133700] or G_PHVUL.005G156300 [PHVUL.005G156300] or G_PHVUL.007G143850 [PHVUL.007G143850].
Subsystem: L-threonine biosynthesis

- 2 H2O + CTP → 2 H+ + 2 phosphate + CMP in the cytosol. ATP diphosphohydrolase (phosphate-forming) (EC 3.6.1.5), encoded by G_PHVUL.002G120700 [PHVUL.002G120700] or G_PHVUL.002G084900 [PHVUL.002G084900] or G_PHVUL.006G017211 [PHVUL.006G017211] or G_PHVUL.001G096900 [PHVUL.001G096900] or G_PHVUL.001G100100 [PHVUL.001G100100] or G_PHVUL.001G099900 [PHVUL.001G099900] or G_PHVUL.004G077550 [PHVUL.004G077550] or G_PHVUL.003G279000 [PHVUL.003G279000] or G_PHVUL.003G202500 [PHVUL.003G202500].
- 2 H2O + UTP → 2 H+ + 2 phosphate + UMP in the cytosol. UTP diphosphohydrolase (EC 3.6.1.5), encoded by G_PHVUL.002G120700 [PHVUL.002G120700] or G_PHVUL.002G084900 [PHVUL.002G084900] or G_PHVUL.006G017211 [PHVUL.006G017211] or G_PHVUL.001G096900 [PHVUL.001G096900] or G_PHVUL.001G100100 [PHVUL.001G100100] or G_PHVUL.001G099900 [PHVUL.001G099900] or G_PHVUL.004G077550 [PHVUL.004G077550] or G_PHVUL.003G279000 [PHVUL.003G279000] or G_PHVUL.003G202500 [PHVUL.003G202500].
Subsystem: UTP and CTP dephosphorylation II

- 2 H+ + 5-amino-1-(5-phospho-D-ribosyl)imidazole-4-carboxylate ⇌ 5-amino-1-(5-phospho-beta-D-ribosyl)imidazole + CO2 in the cytosol. 1-(5-Phospho-D-ribosyl)-5-amino-4-imidazolecarboxylate carboxy-lyase (EC 4.1.1.21), encoded by G_PHVUL.007G188800 [PHVUL.007G188800].
Subsystem: inosine-5'-phosphate biosynthesis II

- H+ + H2O + dCTP → ammonium + dUTP in the cytosol. dCTP aminohydrolase (EC 3.5.4.13), no gene assigned.
Subsystem: pyrimidine deoxyribonucleotides de novo biosynthesis II

- H+ + NADH + nitrate → H2O + NAD+ + nitrite in the cytosol. NADH:nitrate oxidoreductase (EC 1.7.1.1), encoded by G_PHVUL.009G121000 [PHVUL.009G121000] or G_PHVUL.008G168000 [PHVUL.008G168000].
- 8 H+ + 6 a reduced ferredoxin [iron-sulfur] cluster + nitrite → 2 H2O + ammonium + 6 an oxidized ferredoxin [iron-sulfur] cluster in the cytosol. ammonia:ferredoxin oxidoreductase (EC 1.7.7.1), encoded by G_PHVUL.003G292100 [PHVUL.003G292100].
Subsystem: nitrate reduction II (assimilatory)

- (S)-2-amino-6-oxohexanoate ⇌ H+ + H2O + 1-piperideine 6-carboxylate in the cytosol. 2-Aminoadipate 6-semialdehyde, no gene assigned.
Subsystem: L-lysine degradation VI

- 2 hydrogen peroxide → 2 H2O + oxygen in the cytosol. hydrogen-peroxide:hydrogen-peroxide oxidoreductase (EC 1.11.1.21, 1.11.1.6), encoded by G_PHVUL.009G011100 [PHVUL.009G011100] or G_PHVUL.001G001000 [PHVUL.001G001000].
Subsystem: superoxide radicals degradation

- ATP + D-myo-inositol (1,4,5,6)-tetrakisphosphate → H+ + ADP + D-myo-inositol 1,3,4,5,6-pentakisphosphate in the cytosol. ATP:1D-myo-inositol-1,4,5-trisphosphate 6-phosphotransferase (EC 2.7.1.151), encoded by G_PHVUL.011G214900 [PHVUL.011G214900].
Subsystem: 1D-myo-inositol hexakisphosphate biosynthesis I (from Ins(1,4,5)P3)